C_beijerinckii_791 (DriesClose/Validation-PaRMMoSaHN): sulfoquinovose degradation I
Organism: an organism or community that the file does not name
3 reactions and 3 genes.

1. sulfoquinovose isomerase, EC 5.3.1.31
   6-deoxy-6-sulfo-D-glucopyranose ⇌ 6-deoxy-6-sulfo-D-fructofuranose  (cytosol)

2. sulfofructose kinase, EC 2.7.1.184
   ATP + 6-deoxy-6-sulfo-D-fructofuranose → H+ + ADP + 6-deoxy-1-O-phosphonato-6-sulfonato-D-fructofuranose  (cytosol)
   Genes: HFBJIN_03185

3. sulfofructosephosphate aldolase, EC 4.1.2.57
   6-deoxy-1-O-phosphonato-6-sulfonato-D-fructofuranose → Glycerone-phosphate + 2-Hydroxy-3-oxopropane-1-sulfonate  (cytosol)
   Genes: HFBJIN_09820 or HFBJIN_23135